One subsystem of AGORA2 Escherichia coli KTE82, a genome-scale metabolic model of Escherichia coli KTE82, version 2.01: 6 reactions and 14 genes.

- D-Glucose 1-phosphate + GTP + H+ -> GDP-glucose + Diphosphate in the cytosol. GTP:alpha-D-glucose-1-phosphate guanylyltransferase, encoded by WGM_RS19270 or WGM_RS13425 or WP_000011612.1 or WP_000030761.1.
- CDP-3,6-dideoxy-D-glucose <-> CDP-3,6-dideoxy-D-mannose in the cytosol. CDP-3,6-dideoxy-D-glucose 2-epimerase, encoded by WGM_RS03980 or WP_001306792.1.
- ADP + D-Glucose 1-phosphate + H+ <-> ADP alpha-D-glucoside(2-) + phosphate in the cytosol. ADP:glucose-1-phosphate adenylyltransferase, encoded by WP_001090392.1.
- dTTP + D-Glucose 1-phosphate + H+ -> dTDP-glucose(2-) + Diphosphate in the cytosol. Glucose-1-Phosphate Thymidylyltransferase (EC 2.7.7.24), encoded by WGM_RS03965 or WP_000676063.1 or WGM_RS0124880.
- dTDP-glucose(2-) -> dTDP-4-dehydro-6-deoxy-alpha-D-glucose(2-) + H2O in the cytosol. DTDPglucose 4, 6-Dehydratase (EC 4.2.1.46), encoded by WP_001226594.1 or WGM_RS03970.
- ADP + H+ + alpha-D-Ribose 5-phosphate <-> ADPribose + phosphate in the cytosol. ADP:D-ribose-5-phosphate adenylyltransferase, encoded by WGM_RS23245 or WP_000859527.1.

Subsystem: Nucleotide sugar metabolism